Glyoxylate and dicarboxylate metabolism in Pseudomonas fluorescens PfO-1
Subsystem of AGORA 1.03 Pseudomonas fluorescens PfO-1, a genome-scale metabolic model of Pseudomonas fluorescens PfO-1. It holds 18 reactions and 36 genes.

- Formamide + Water -> Formate + Ammonium in the cytosol. formamidase (EC 3.5.1.49), no gene assigned.
- Formate + Nicotinamide adenine dinucleotide -> carbon dioxide + Nicotinamide adenine dinucleotide - reduced in the cytosol. Formate Dehydrogenase (EC 1.2.1.2), encoded by g.353.peg.5181 or g.353.peg.2416 or (g.353.peg.2020 or g.353.peg.4897) or g.353.peg.2207 or (g.353.peg.4779 or g.353.peg.1102).
- carbon dioxide + glycolaldehyde -> proton + 3-hydroxypyruvate in the cytosol. Glycoaldehyde:CO2 ligase, encoded by g.353.peg.2484 or g.353.peg.1919 or g.353.peg.5118 or g.353.peg.5606 or g.353.peg.3558.
- 3-hydroxypyruvate <-> 2-Hydroxy-3-oxopropanoate in the cytosol. hydroxypyruvate isomerase (EC 5.3.1.22), encoded by g.353.peg.863.
- 2-Hydroxy-3-oxopropanoate + proton + Nicotinamide adenine dinucleotide - reduced <-> D-glycerate + Nicotinamide adenine dinucleotide in the cytosol. tartronate semialdehyde reductase (EC 1.1.1, 1.1.1.60), encoded by (g.353.peg.776 or g.353.peg.389 or g.353.peg.5270) or (g.353.peg.776 or g.353.peg.389 or g.353.peg.5270).
- ATP + D-glycerate -> D-Glycerate 2-phosphate + ADP + proton in the cytosol. Glycerate Kinase (EC 2.7.1.165, 2.7.1.31), encoded by g.353.peg.4078.
- 2-Hydroxy-3-oxopropanoate + proton + Nicotinamide adenine dinucleotide phosphate - reduced -> D-glycerate + Nicotinamide adenine dinucleotide phosphate in the cytosol. tartronate semialdehyde reductase, NADP, encoded by (g.353.peg.776 or g.353.peg.389 or g.353.peg.5270) or (g.353.peg.5270 or g.353.peg.389 or g.353.peg.776).
- Oxidized ferredoxin + 2 L-glutamate(1-) <-> 2-Oxoglutarate + Reduced ferredoxin + L-glutamine in the cytosol. glu-L[c]:ferredoxin oxidoreductase (transaminating), encoded by 205922.3.peg.5598.
- Coenzyme A + proton + (S)-malate(2-) <-> Acetyl-CoA + glyoxylate + Water in the cytosol. Glyoxylate synthase, reversible, encoded by 205922.3.peg.4367.
- 2 glyoxylate + proton -> 2-Hydroxy-3-oxopropanoate + carbon dioxide in the cytosol. glyoxalate carboligase (EC 4.1.1.47), encoded by g.353.peg.873.
- glyoxylate + Water + Nicotinamide adenine dinucleotide -> 2 proton + Nicotinamide adenine dinucleotide - reduced + oxalate(2-) in the cytosol. Glyoxylate Oxidase, encoded by g.353.peg.3532 or g.353.peg.950 or g.353.peg.1676 or g.353.peg.4161 or g.353.peg.5455 or g.353.peg.706 or g.353.peg.4000 or g.353.peg.4951.
- glyoxylate + proton + Nicotinamide adenine dinucleotide - reduced -> glycolate + Nicotinamide adenine dinucleotide in the cytosol. Glycolate dehydrogenase (NAD) (EC 1.1.1.26, 1.1.1.29, 1.1.1.79), encoded by ((g.353.peg.3137 or g.353.peg.5308) and (g.353.peg.3137 or g.353.peg.5308)) or (g.353.peg.5308 or g.353.peg.3137).
- glycolate + O2 -> glyoxylate + Hydrogen peroxide in the cytosol. Glycolate oxidase (EC 1.1.3.15), encoded by g.353.peg.1207 and unknown gene.
- glyoxylate + proton + Nicotinamide adenine dinucleotide phosphate - reduced -> glycolate + Nicotinamide adenine dinucleotide phosphate in the cytosol. Glycolate Dehydrogenase (NADP) (EC 1.1.1.79), encoded by (g.353.peg.5308 or g.353.peg.3137) and (g.353.peg.5308 or g.353.peg.3137).
- glycolate + Ubiquinone-8 -> glyoxylate + Ubiquinol-8 in the cytosol. Glycolate oxidase, encoded by g.353.peg.1630 and g.353.peg.1207 and g.353.peg.1756.
- glycolate + Menaquinone 8 -> glyoxylate + Menaquinol 8 in the cytosol. Glycolate oxidase, encoded by g.353.peg.1756 and g.353.peg.1207 and g.353.peg.1630.
- 2-Demethylmenaquinone 8 + glycolate -> 2-Demethylmenaquinol 8 + glyoxylate in the cytosol. Glycolate oxidase, encoded by g.353.peg.1756 and g.353.peg.1630 and g.353.peg.1207.
- 2-phosphonatoglycolate(3-) + Water -> glycolate + hydrogenphosphate in the cytosol. Phosphoglycolate Phosphatase (EC 3.1.3.18), encoded by g.353.peg.3727 or g.353.peg.3329 or g.353.peg.5355.